Pyruvate metabolism in Campylobacter jejuni subsp. jejuni
Subsystem of 32022.895 (emmamglass/Bacterial_Pathogens_GENRE_Database), a genome-scale metabolic model of Campylobacter jejuni subsp. jejuni. It holds 8 reactions and 9 genes.
The model file names no subsystems; reactions are grouped by the subsystem or pathway that their identifiers have in BiGG, VMH, KEGG or MetaCyc, so a group may be only a fragment of its pathway.
The model names genes by KEGG entries, such as ruj:E5Z56_09220. These are probably homologs, not this organism's own genes.

1. Glyoxalase Ii, EC 3.1.2.6
   H2O + (R)-S-Lactoylglutathione <-> GSH + D-Lactate + H+  (cytosol)
   Genes: cjb:BN148_0809c or ruj:E5Z56_09220 or crs:FQB35_10115

2. Acylphosphatase, EC 3.6.1.7
   H2O + Acetylphosphate -> Phosphate + Acetate + H+  (cytosol)
   Genes: laca:LAC1533_1324

3. ATP:acetate adenylyltransferase, EC 6.2.1.1
   Acetate + ATP -> Acetyl adenylate + PPi  (cytosol)
   Genes: cje:Cj1537c

4. Acetyl Adenylate:Coa Acetyltransferase, EC 6.2.1.1
   CoA + Acetyl adenylate <-> AMP + Acetyl-CoA + H+  (cytosol)
   Genes: cje:Cj1537c

5. 'malic' enzyme, EC 1.1.1.38, 1.1.1.39
   NAD + L-Malate <-> NADH + CO2 + Pyruvate  (cytosol)
   Genes: cje:Cj1287c

6. NTP:pyruvate O2-phosphotransferase, EC 2.7.1.40
   NTP + Pyruvate <-> NDP + Phosphoenolpyruvate + H+  (cytosol)
   Genes: cjn:ICDCCJ07001_359

7. ATP:pyruvate, water phosphotransferase, EC 2.7.9.2
   H2O + ATP + Pyruvate -> Phosphate + AMP + Phosphoenolpyruvate + 3 H+  (cytosol)
   Genes: suo:SSU12_0855

8. (S)-Malate:(acceptor) oxidoreductase, EC 1.1.5.4
   FAD + L-Malate <-> Oxaloacetate + FADH2  (cytosol)
   Genes: cje:Cj0393c